226185.9 (emmamglass/PATHGENN): Glycolysis / Gluconeogenesis
Organism: Enterococcus faecalis V583
32 reactions and 60 genes.
The model file names no subsystems; reactions are grouped by the subsystem or pathway that their identifiers have in BiGG, VMH, KEGG or MetaCyc, so a group may be only a fragment of its pathway.
Identifiers like efl:EF62_1273 are KEGG genes, often of other species, which seem to stand in for this genome's matching genes.

1. ALCOHOL-DEHYDROG-RXN (rxn38034_c), EC 1.1.1.1, 1.1.1.71
   Ethanol + NAD <-> NADH + H+ + Acetaldehyde  (cytosol)
   Genes: efl:EF62_1273 or btw:BF38_4662 or efa:EF0111 or efa:EF1826

2. Aldehyde Dehydrogenase, Putative (Aldh) (rxn31362_c), EC 1.2.1.3, 1.2.1.5
   H2O + NAD + Acetaldehyde <-> NADH + Acetate + 2 H+  (cytosol)
   Genes: efi:OG1RF_10198 or sld:T261_0279

3. Acetyl-Coa Synthetase (rxn30338_c), EC 6.2.1.1
   ATP + CoA + Acetate -> PPi + AMP + Acetyl-CoA + H+  (cytosol)
   Genes: llm:llmg_0627 or msv:Mesil_1587

4. pyruvate synthase (rxn35453_c), EC 1.2.7.-, 1.2.7.1
   2 Oxidizedferredoxin + CoA + Pyruvate <-> 2 Reducedferredoxin + CO2 + Acetyl-CoA + H+  (cytosol)
   Genes: efa:EF2158 or efa:EF2559

5. DIHYDLIPACETRANS-RXN (rxn38077_c), EC 2.3.1.12
   Acetyl-CoA + Dihydrolipoamide <-> S-Acetyldihydrolipoamide + CoA  (cytosol)
   Genes: efa:EF1355

6. 2-(alpha-Hydroxyethyl)thiamine diphosphate:lipoamide (rxn34254_c), EC 1.2.4.1
   Lipoamide + 2-Hydroxyethyl-ThPP <-> TPP + S-Acetyldihydrolipoamide  (cytosol)
   Genes: efa:EF1353 or efa:EF1354

7. pyruvate dehydrogenase E1 component alpha subunit (rxn31361_c), EC 1.2.4.1, 2.2.1.6, 4.1.1.1
   Pyruvate + TPP + H+ -> 2-Hydroxyethyl-ThPP + CO2  (cytosol)
   Genes: efa:EF1353 or efa:EF1354 or efa:EF1213

8. Enzyme N6-(Dihydrolipoyl)Lysine:Nad+ Oxidoreductase; Dihydrolipoyl Dehydrogenase (rxn31329_c), EC 1.8.1.4
   Dihydrolipoamide-E + NAD <-> Enzyme N6-(lipoyl)lysine + NADH + H+  (cytosol)
   Genes: efa:EF1661 or efa:EF1356

9. Protein-N(pai)-phosphohistidine:sugar N(pai)-phosphotransferase (rxn15363_c), EC 2.7.1.69
   ALPHA-D-GLUCOSE + Protein N-pros-phosphohistidine <-> 6-O-phosphonato-alpha-D-glucopyranose + Protein histidine  (cytosol)
   Genes: efl:EF62_0909 or efa:EF0028 or efa:EF2438 or efl:EF62_0908

10. Protein-N(pai)-phosphohistidine:sugar N(pai)-phosphotransferase (rxn06678_c), EC 2.7.1.69
   Salicin + Protein N-pros-phosphohistidine <-> Salicin-6P + Protein histidine  (cytosol)
   Genes: efl:EF62_0909 or efa:EF2438

11. Salicin 6-phosphate glucohydrolase (rxn03482_c), EC 3.2.1.86
   Salicin-6P + H2O <-> Saligenin + beta-D-Glucose 6-phosphate  (cytosol)
   Genes: efa:EF1606 or efa:EF0272 or efa:EF1243 or efa:EF1411 or efa:EF0291 or efa:EF0271 or efa:EF2597 or efa:EF1020

12. Glucokinase (rxn33404_c), EC 2.7.1.1, 2.7.1.2
   ATP + beta-D-Glucose <-> ADP + H+ + beta-D-Glucose 6-phosphate  (cytosol)
   Genes: ljo:LJ_0195 or tsh:Tsac_1630 or myl:C3E77_01360 or pts:CUJ90_03820 or aon:DEH84_11885 or rgu:A4W93_04245 or bub:BW23_781 or efa:EF2788 or ptx:ABW99_20025 or masw:AM586_23275

13. Arbutin 6-phosphate glucohydrolase (rxn03481_c), EC 3.2.1.86
   Arbutin-6P + H2O <-> Quinol + beta-D-Glucose 6-phosphate  (cytosol)
   Genes: efa:EF1606 or efa:EF0272 or efa:EF1243 or efa:EF1411 or efa:EF0291 or efa:EF0271 or efa:EF2597 or efa:EF1020

14. Glucose-6-Phosphate Isomerase (rxn34220_c), EC 5.1.3.15, 5.3.1.9
   D-glucose-6-phosphate <-> beta-D-Glucose 6-phosphate  (cytosol)
   Genes: eri:EEI45_01100 or efa:EF1416

15. Glucose-6-Phosphate Isomerase (rxn33486_c), EC 5.3.1.9
   beta-D-Glucose 6-phosphate <-> D-fructose-6-phosphate  (cytosol)
   Genes: eri:EEI45_01100 or efa:EF1416

16. Protein-N(pai)-phosphohistidine:sugar N(pai)-phosphotransferase (rxn06860_c), EC 2.7.1.69
   Ursin + Protein N-pros-phosphohistidine <-> Arbutin-6P + Protein histidine  (cytosol)
   Genes: efl:EF62_0909 or efa:EF2438

17. ATP:alpha-D-glucose 6-phosphotransferase (rxn38359_c), EC 2.7.1.1, 2.7.1.2
   ATP + ALPHA-D-GLUCOSE <-> ADP + H+ + 6-O-phosphonato-alpha-D-glucopyranose  (cytosol)
   Genes: ljo:LJ_0195 or tsh:Tsac_1630 or myl:C3E77_01360 or pts:CUJ90_03820 or aon:DEH84_11885 or rgu:A4W93_04245 or bub:BW23_781 or efa:EF2788 or ptx:ABW99_20025 or masw:AM586_23275

18. RXN-6182 (rxn38399_c), EC 5.3.1.9
   6-O-phosphonato-alpha-D-glucopyranose <-> 6-O-phosphonato-beta-D-fructofuranose  (cytosol)
   Genes: eri:EEI45_01100 or efa:EF1416

19. D-fructose 1,6-diphosphatase (rxn30665_c), EC 3.1.3.11
   1,6-di-O-phosphonato-beta-D-fructofuranose + H2O <-> Phosphate + 6-O-phosphonato-beta-D-fructofuranose  (cytosol)
   Genes: efa:EF1503

20. 6-phosphofructokinase (rxn38004_c), EC 2.7.1.11
   ATP + 6-O-phosphonato-beta-D-fructofuranose <-> ADP + H+ + 1,6-di-O-phosphonato-beta-D-fructofuranose  (cytosol)
   Genes: efa:EF1045

21. 1,6-Diphosphofructose aldolase (rxn38097_c), EC 4.1.2.13
   1,6-di-O-phosphonato-beta-D-fructofuranose <-> Glycerone-phosphate + Glyceraldehyde3-phosphate  (cytosol)
   Genes: efa:EF1167

22. Triosephosphate Isomerase (rxn33035_c), EC 5.3.1.1
   Glyceraldehyde3-phosphate <-> Glycerone-phosphate  (cytosol)
   Genes: efa:EF1962

23. 3-phosphoglyceraldehyde dehydrogenase (rxn38113_c), EC 1.2.1.12, 1.2.1.59
   NAD + Phosphate + Glyceraldehyde3-phosphate <-> 1,3-Bisphospho-D-glycerate + NADH + H+  (cytosol)
   Genes: efa:EF1964 or efa:EF1526

24. 3-PGK (rxn38257_c), EC 2.7.2.3
   ATP + 3-Phosphoglycerate <-> ADP + 1,3-Bisphospho-D-glycerate  (cytosol)
   Genes: dsd:GD606_04755 or efa:EF1963

25. Aldose 1-epimerase (rxn34185_c), EC 5.1.3.3
   D-Glucose <-> beta-D-Glucose  (cytosol)
   Genes: efa:EF0955 or efa:EF1068 or synp:Syn7502_02178

26. Phosphoglucomutase (rxn33867_c), EC 5.4.2.2, 5.4.2.5
   Glucose-1-phosphate <-> D-glucose-6-phosphate  (cytosol)
   Genes: salx:SALLE_v1c03860 or efa:EF2425

27. (S)-Lactate:NAD+ oxidoreductase (rxn34240_c), EC 1.1.1.27
   L-Lactate + NAD <-> NADH + Pyruvate + H+  (cytosol)
   Genes: efa:EF0641 or efa:EF0255

28. ATP:pyruvate 2-O-phosphotransferase (rxn35242_c), EC 2.7.1.40
   ADP + Phosphoenolpyruvate + H+ <-> ATP + Pyruvate  (cytosol)
   Genes: efa:EF1046

29. 2-Phospho-D-glycerate 2,3-phosphomutase (rxn35234_c), EC 5.4.2.1, 5.4.2.11, 5.4.2.12
   3-Phosphoglycerate <-> 2-Phospho-D-glycerate  (cytosol)
   Genes: ans:ArsFIN_35550 or efa:EF0195

30. 14-3-2-protein (rxn37953_c), EC 4.2.1.11
   2-Phospho-D-glycerate <-> Phosphoenolpyruvate + H2O  (cytosol)
   Genes: efa:EF1961

31. Gtp:Oxaloacetate Carboxy-Lyase (Adding Gtp;Phosphoenolpyruvate-Forming) (rxn00305_c), EC 4.1.1.32
   Oxaloacetate + GTP <-> CO2 + GDP + Phosphoenolpyruvate  (cytosol)
   Genes: tbz:BK011_03200

32. Itp:Oxaloacetate Carboxy-Lyase (Adding Itp; Phosphoenolpyruvate-Forming) (rxn00519_c), EC 4.1.1.32
   Oxaloacetate + ITP -> IDP + CO2 + Phosphoenolpyruvate  (cytosol)
   Genes: tbz:BK011_03200

Genes: efl:EF62_1273, btw:BF38_4662, efa:EF0111, efa:EF1826, efa:EF1661, efa:EF1356, efl:EF62_0909, efa:EF0028, efa:EF2438, efl:EF62_0908, efa:EF1962, ljo:LJ_0195, tsh:Tsac_1630, myl:C3E77_01360, pts:CUJ90_03820, aon:DEH84_11885, rgu:A4W93_04245, bub:BW23_781, efa:EF2788, ptx:ABW99_20025, masw:AM586_23275, efa:EF1961, efa:EF0955, efa:EF1068, synp:Syn7502_02178, efa:EF1964, efa:EF1526, salx:SALLE_v1c03860, efa:EF2425, efa:EF0641, efa:EF0255, efa:EF1606, efa:EF0272, efa:EF1243, efa:EF1411, efa:EF0291, efa:EF0271, efa:EF2597, efa:EF1020, efi:OG1RF_10198, sld:T261_0279, ans:ArsFIN_35550, efa:EF0195, tbz:BK011_03200, efa:EF2158, efa:EF2559, efa:EF1355, efa:EF1353, efa:EF1354, efa:EF1213, efa:EF1503, eri:EEI45_01100, efa:EF1416, dsd:GD606_04755, efa:EF1963, llm:llmg_0627, msv:Mesil_1587, efa:EF1167, efa:EF1045, efa:EF1046